One subsystem of GCF_903181455.1 (pascalaldo/bigg_models_data), a genome-scale metabolic model of an organism or community that the file does not name: 13 reactions and 20 genes.
The model file names no subsystems; reactions are grouped by the subsystem or pathway that their identifiers have in BiGG, VMH, KEGG or MetaCyc, so a group may be only a fragment of its pathway.

1. Aspartate kinase, EC 2.7.2.4
   L-Aspartate + ATP <-> 4-Phospho-L-aspartate + ADP  (cytosol)
   Genes: CLOINNGCF_903181455_01910 or CLOINNGCF_903181455_05205 or CLOINNGCF_903181455_18790 or CLOINNGCF_903181455_19655

2. Aspartate-semialdehyde dehydrogenase, EC 1.2.1.11
   L-Aspartate 4-semialdehyde + NADP+ + Phosphate <-> 4-Phospho-L-aspartate + H+ + NADPH  (cytosol)
   Genes: CLOINNGCF_903181455_01915

3. Homoserine dehydrogenase (NADPH), EC 1.1.1.3
   L-Homoserine + NADP+ <-> L-Aspartate 4-semialdehyde + H+ + NADPH  (cytosol)
   Genes: CLOINNGCF_903181455_01905

4. Dihydrodipicolinate synthase
   L-Aspartate 4-semialdehyde + Pyruvate -> 2,3-Dihydrodipicolinate + 2 H2O + H+  (cytosol)
   Genes: CLOINNGCF_903181455_02795 or CLOINNGCF_903181455_05215 or CLOINNGCF_903181455_12825

5. Dihydrodipicolinate reductase (NADPH), EC 1.3.1.26
   2,3-Dihydrodipicolinate + H+ + NADPH -> NADP+ + 2,3,4,5-Tetrahydrodipicolinate  (cytosol)
   Genes: CLOINNGCF_903181455_05220

6. Tetrahydrodipicolinate succinylase, EC 2.3.1.117
   H2O + Succinyl-CoA + 2,3,4,5-Tetrahydrodipicolinate -> CoA + N-Succinyl-2-L-amino-6-oxoheptanedioate  (cytosol)
   Genes: CLOINNGCF_903181455_05225

7. Succinyldiaminopimelate transaminase, EC 2.6.1.17
   2-Oxoglutarate + N-Succinyl-LL-2,6-diaminoheptanedioate <-> L-Glutamate + N-Succinyl-2-L-amino-6-oxoheptanedioate  (cytosol)
   Genes: CLOINNGCF_903181455_11485 or CLOINNGCF_903181455_19410

8. Homoserine kinase, EC 2.7.1.39
   ATP + L-Homoserine -> ADP + H+ + O-Phospho-L-homoserine  (cytosol)
   Genes: CLOINNGCF_903181455_01895

9. Threonine synthase, EC 4.2.3.1
   H2O + O-Phospho-L-homoserine -> Phosphate + L-Threonine  (cytosol)
   Genes: CLOINNGCF_903181455_01900

10. Threonine aldolase, EC 4.1.2.48, 4.1.2.5
   L-Threonine -> Acetaldehyde + Glycine  (cytosol)
   Genes: CLOINNGCF_903181455_11405

11. Succinyl-diaminopimelate desuccinylase, EC 3.5.1.18
   H2O + N-Succinyl-LL-2,6-diaminoheptanedioate -> LL-2,6-Diaminoheptanedioate + Succinate  (cytosol)
   Genes: CLOINNGCF_903181455_05185 or CLOINNGCF_903181455_12880

12. Diaminopimelate epimerase, EC 5.1.1.7
   LL-2,6-Diaminoheptanedioate <-> Meso-2,6-Diaminoheptanedioate  (cytosol)
   Genes: CLOINNGCF_903181455_05210

13. Diaminopimelate decarboxylase, EC 4.1.1.20
   Meso-2,6-Diaminoheptanedioate + H+ -> CO2 + L-Lysine  (cytosol)
   Genes: CLOINNGCF_903181455_05200

Subsystem: Threonine and Lysine Metabolism